# Histidine metabolism - Ochrobactrum sp. EEELCW01
KEGG pathway ocl00340
Organism: Ochrobactrum sp. EEELCW01 (Prokaryotes > Bacteria > Alphaproteobacteria > Ochrobactrum)
Genes are placed on KEGG's reference pathway by orthology. The organism may not use every step.
Only part of this genome's gene assignments is listed here.
Class: Metabolism > Amino acid metabolism

Histidine biosynthesis, PRPP => histidine (module M00026, complete in this genome)
(1) 5-Phospho-alpha-D-ribose 1-diphosphate <=> 1-(5-Phospho-D-ribosyl)-ATP. 1-(5-Phospho-D-ribosyl)-ATP + Diphosphate <=> ATP + 5-Phospho-alpha-D-ribose 1-diphosphate (R01071, EC 2.4.2.17). Catalysed by ATP phosphoribosyltransferase: GTN27_19645.
(2) 1-(5-Phospho-D-ribosyl)-ATP => Phosphoribosyl-AMP. 1-(5-Phospho-D-ribosyl)-ATP + H2O <=> Phosphoribosyl-AMP + Diphosphate (R04035, EC 3.6.1.31). Catalysed by phosphoribosyl-ATP pyrophosphohydrolase: GTN27_12060.
(3) Phosphoribosyl-AMP => 5-(5-Phospho-D-ribosylaminoformimino)-1-(5-phosphoribosyl)-imidazole-4-carboxamide. Phosphoribosyl-AMP + H2O <=> 5-(5-Phospho-D-ribosylaminoformimino)-1-(5-phosphoribosyl)-imidazole-4-carboxamide (R04037, EC 3.5.4.19). Catalysed by phosphoribosyl-AMP cyclohydrolase: hisI (GTN27_05895).
(4) 5-(5-Phospho-D-ribosylaminoformimino)-1-(5-phosphoribosyl)-imidazole-4-carboxamide <=> N-(5'-Phospho-D-1'-ribulosylformimino)-5-amino-1-(5''-phospho-D-ribosyl)-4-imidazolecarboxamide (R04640, EC 5.3.1.16). Catalysed by phosphoribosylformimino-5-aminoimidazole carboxamide ribotide isomerase: hisA (GTN27_12050).
(5) N-(5'-Phospho-D-1'-ribulosylformimino)-5-amino-1-(5''-phospho-D-ribosyl)-4-imidazolecarboxamide => D-erythro-1-(Imidazol-4-yl)glycerol 3-phosphate. N-(5'-Phospho-D-1'-ribulosylformimino)-5-amino-1-(5''-phospho-D-ribosyl)-4-imidazolecarboxamide + L-Glutamine <=> D-erythro-1-(Imidazol-4-yl)glycerol 3-phosphate + 1-(5'-Phosphoribosyl)-5-amino-4-imidazolecarboxamide + L-Glutamate (R04558, EC 4.3.2.10). Catalysed by imidazole glycerol-phosphate synthase subunit HisF: hisF (GTN27_12055); imidazole glycerol-phosphate synthase subunit HisH: hisH (GTN27_12045).
(6) D-erythro-1-(Imidazol-4-yl)glycerol 3-phosphate => 3-(Imidazol-4-yl)-2-oxopropyl phosphate. D-erythro-1-(Imidazol-4-yl)glycerol 3-phosphate <=> 3-(Imidazol-4-yl)-2-oxopropyl phosphate + H2O (R03457, EC 4.2.1.19). Catalysed by imidazoleglycerol-phosphate dehydratase: hisB (GTN27_12035).
(7) 3-(Imidazol-4-yl)-2-oxopropyl phosphate <=> L-Histidinol phosphate. L-Histidinol phosphate + 2-Oxoglutarate <=> 3-(Imidazol-4-yl)-2-oxopropyl phosphate + L-Glutamate (R03243, EC 2.6.1.9). Catalysed by histidinol-phosphate aminotransferase: GTN27_03335.
(8) L-Histidinol phosphate => L-Histidinol. L-Histidinol phosphate + H2O <=> L-Histidinol + Orthophosphate (R03013, EC 3.1.3.15). Catalysed by histidinol-phosphatase: hisN (GTN27_13450).
(9) L-Histidinol => L-Histidinal. L-Histidinol + NAD+ <=> L-Histidinal + NADH + H+ (R03012, EC 1.1.1.23). Catalysed by histidinol dehydrogenase: hisD (GTN27_01350), hisD (GTN27_17480).
(10) L-Histidinal => L-Histidine. L-Histidinal + H2O + NAD+ <=> L-Histidine + NADH + H+ (R01163, EC 1.1.1.23). Catalysed by histidinol dehydrogenase: hisD.

Further reactions
- L-Histidine => Urocanate. L-Histidine <=> Urocanate + Ammonia (R01168, EC 4.3.1.3). Catalysed by histidine ammonia-lyase: hutH (GTN27_09170).
- N-Formyl-L-glutamate => L-Glutamate. N-Formyl-L-glutamate + H2O <=> Formate + L-Glutamate (R00525, EC 3.5.1.68). Catalysed by N-formylglutamate deformylase: hutG (GTN27_09175).
- Imidazole-4-acetaldehyde => Imidazole-4-acetate. Imidazole-4-acetaldehyde + NAD+ + H2O <=> Imidazole-4-acetate + NADH + H+ (R04065, EC 1.2.1.3). Catalysed by aldehyde dehydrogenase (NAD+): GTN27_09870, GTN27_16515, GTN27_20605.

Modules complete in this genome
- Histidine biosynthesis, PRPP => histidine (M00026)
- Histidine degradation, histidine => N-formiminoglutamate => glutamate (M00045)
